Transport in Falsiroseomonas stagni
Subsystem of 484882.0 (lanl/friendlyNets), a genome-scale metabolic model of Falsiroseomonas stagni. It holds 119 reactions and 295 genes.
The model file names no subsystems; reactions are grouped by the subsystem or pathway that their identifiers have in BiGG, VMH, KEGG or MetaCyc, so a group may be only a fragment of its pathway.

- H+ [extracellular space] + Fumarate [extracellular space] <=> Fumarate [cytosol] + H+ [cytosol]. Transport of dicarboxylates, extracellular (EC 2.A.56.-.-), encoded by SFL09065.1 or SFK70746.1 or SFK70649.1 or SFK29971.1 or SFK54077.1 or SFK50367.1 or SFK76911.1 or SFK72394.1 or SFK83944.1 or SFK39065.1.
- H2 [cytosol] + Ubiquinone-8 [cytosol] + 2 H+ [cytosol] => Ubiquinol-8 [cytosol] + 2 H+ [extracellular space]. hydrogenase (ubiquinone-8: 2 protons) (periplasm) (EC 1.18.99.1), encoded by SFK45807.1.
- Succinate [extracellular space] + H+ [extracellular space] <=> Succinate [cytosol] + H+ [cytosol]. Transport of succinate, extracellular (EC 2.A.56.-.-), encoded by SFL09065.1 or SFK70746.1 or SFK70649.1 or SFK29971.1 or SFK54077.1 or SFK50367.1 or SFK76911.1 or SFK72394.1 or SFK83944.1 or SFK39065.1.
- L-methionine R-oxide [extracellular space] + H2O [cytosol] + ATP [cytosol] => L-methionine R-oxide [cytosol] + ADP [cytosol] + Phosphate [cytosol] + H+ [cytosol]. L-methionine R-oxide transport via ABC system, encoded by SFK64635.1 and SFK64627.1.
- Pb [cytosol] + H2O [cytosol] + ATP [cytosol] => Pb [extracellular space] + ADP [cytosol] + Phosphate [cytosol] + H+ [cytosol]. Lead (Pb+2) ABC transporter, encoded by SFK17130.1 or SFL14540.1 or SFK88172.1 or SFK21481.1.
- Xylose [extracellular space] + H2O [cytosol] + ATP [cytosol] => Xylose [cytosol] + ADP [cytosol] + Phosphate [cytosol] + H+ [cytosol]. D-xylose transport via ABC system, encoded by SFK40678.1 or SFK40652.1 or SFK40667.1.
- L-alanylglycine [extracellular space] + H2O [cytosol] + ATP [cytosol] => L-alanylglycine [cytosol] + ADP [cytosol] + Phosphate [cytosol] + H+ [cytosol]. oligopeptide-transporting ATPase (EC 3.6.3.23, 3.A.1.5.-), encoded by SFK94498.1 or SFK84469.1 or SFK59607.1 or SFL01373.1 or SFL15449.1 or SFL15411.1 or SFK20752.1 or SFL01335.1 or SFK71398.1 or SFK96817.1 or SFK18470.1 or SFK96400.1 or SFK41768.1 or SFL05095.1 or SFK67112.1 or SFK42228.1 or SFK41292.1 or SFK78191.1.
- ala-L-Thr-L [extracellular space] + H2O [cytosol] + ATP [cytosol] => ala-L-Thr-L [cytosol] + ADP [cytosol] + Phosphate [cytosol] + H+ [cytosol]. Dipeptide transport via ABC system (ala-thr) (EC 3.A.1.5.-), encoded by SFK94498.1 or SFK84469.1 or SFK59607.1 or SFL01373.1 or SFL15449.1 or SFL15411.1 or SFK20752.1 or SFL01335.1 or SFK71398.1 or SFK96817.1 or SFK18470.1 or SFK96400.1 or SFK41768.1 or SFL05095.1 or SFK67112.1 or SFK42228.1 or SFK41292.1 or SFK78191.1.
- ala-L-glu-L [extracellular space] + H2O [cytosol] + ATP [cytosol] => ala-L-glu-L [cytosol] + ADP [cytosol] + Phosphate [cytosol] + H+ [cytosol]. Dipeptide transport via ABC system (ala-glu) (EC 3.A.1.5.-), encoded by SFK94498.1 or SFK84469.1 or SFK59607.1 or SFL01373.1 or SFL15449.1 or SFL15411.1 or SFK20752.1 or SFL01335.1 or SFK71398.1 or SFK96817.1 or SFK18470.1 or SFK96400.1 or SFK41768.1 or SFL05095.1 or SFK67112.1 or SFK42228.1 or SFK41292.1 or SFK78191.1.
- Salicin [extracellular space] + Phosphoenolpyruvate [cytosol] <=> Salicin-6P [cytosol] + Pyruvate [cytosol]. salicin transport via PEP:Pyr PTS, encoded by SFK53520.1 or SFK92997.1.
- GLUM [extracellular space] + Phosphoenolpyruvate [cytosol] <=> D-Glucosamine phosphate [cytosol] + Pyruvate [cytosol]. D-glucosamine transport via PEP:Pyr PTS, encoded by SFK53520.1 or SFK92997.1.
- D-Fructose [extracellular space] + Phosphoenolpyruvate [cytosol] <=> D-fructose-1-phosphate [cytosol] + Pyruvate [cytosol]. D-fructose transport via PEP:Pyr PTS, encoded by SFK53520.1 or SFK92997.1 or SFK92976.1 or SFK92976.1 or SFK92997.1.
- D-Mannitol [extracellular space] + Phosphoenolpyruvate [cytosol] <=> D-mannitol-1-phosphate [cytosol] + Pyruvate [cytosol]. mannitol transport via PEP:Pyr PTS, encoded by SFK53520.1 or SFK92997.1.
- Maltose [extracellular space] + Phosphoenolpyruvate [cytosol] <=> maltose-6-phosphate [cytosol] + Pyruvate [cytosol]. maltose transport via PEP:Pyr PTS, encoded by SFK53520.1 or SFK92997.1.
- Sucrose [extracellular space] + Phosphoenolpyruvate [cytosol] <=> 6-Phosphosucrose [cytosol] + Pyruvate [cytosol]. sucrose transport via PEP:Pyr PTS, encoded by SFK53520.1 or SFK92997.1.
- Dulcose [extracellular space] + Phosphoenolpyruvate [cytosol] <=> Galactitol 1-phosphate [cytosol] + Pyruvate [cytosol]. Galactitol transport via PEP:Pyr PTS, encoded by SFK53520.1 or SFK92997.1.
- N-Acetyl-D-glucosamine [extracellular space] + Phosphoenolpyruvate [cytosol] <=> N-Acetyl-D-glucosamine 6-phosphate [cytosol] + Pyruvate [cytosol]. N-Acetyl-D-glucosamine transport via PEP:Pyr PTS, encoded by SFK53520.1 or SFK92997.1.
- Ursin [extracellular space] + Phosphoenolpyruvate [cytosol] <=> Arbutin-6P [cytosol] + Pyruvate [cytosol]. arbutin transport via PEP:Pyr PTS, encoded by SFK53520.1 or SFK92997.1.
- Sorbitol [extracellular space] + Phosphoenolpyruvate [cytosol] <=> Sorbitol 6-phosphate [cytosol] + Pyruvate [cytosol]. D-sorbitol transport via PEP:Pyr PTS (periplasm), encoded by SFK53520.1 or SFK92997.1.
- D-Mannose [extracellular space] + Phosphoenolpyruvate [cytosol] <=> D-mannose-6-phosphate [cytosol] + Pyruvate [cytosol]. D-mannose transport via PEP:Pyr PTS, encoded by SFK53520.1 or SFK92997.1.
- D-Glucose [extracellular space] + Phosphoenolpyruvate [cytosol] <=> D-glucose-6-phosphate [cytosol] + Pyruvate [cytosol]. D-glucose transport via PEP:Pyr PTS, encoded by SFK53520.1 or SFK92997.1 or SFK92997.1.
- TRHL [extracellular space] + Phosphoenolpyruvate [cytosol] <=> Pyruvate [cytosol] + Trehalose 6-phosphate [cytosol]. trehalose transport via PEP:Pyr PTS, encoded by SFK53520.1 or SFK92997.1.
- Cd2+ [cytosol] + H2O [cytosol] + ATP [cytosol] => Cd2+ [extracellular space] + ADP [cytosol] + Phosphate [cytosol] + H+ [cytosol]. Cadmium-translocating P-type ATPase (EC 3.6.3.3, 3.6.3.46, 3.A.3.-.-), encoded by SFK17130.1 or SFL14540.1 or SFK88172.1 or SFK21481.1.
- Cbl [extracellular space] + H2O [cytosol] + ATP [cytosol] => Cbl [cytosol] + ADP [cytosol] + Phosphate [cytosol] + H+ [cytosol]. Cob(1)alamin transport via ABC system (periplasm) (EC 3.6.3.33), encoded by SFK24187.1 and SFK95898.1 and SFK95891.1.
- Glycerol-3-phosphate [extracellular space] + H2O [cytosol] + ATP [cytosol] => ADP [cytosol] + Phosphate [cytosol] + H+ [cytosol] + Glycerol-3-phosphate [cytosol]. ATP phosphohydrolase (glycerol-3-phosphate-importing) (EC 3.6.3.20, 7.6.2.j), encoded by SFK72125.1 or SFK72113.1 or SFK46352.1 or SFK72101.1 or SFK72138.1.
- Urea [extracellular space] + H2O [cytosol] + ATP [cytosol] => Urea [cytosol] + ADP [cytosol] + Phosphate [cytosol] + H+ [cytosol]. Urea-ABC transport, encoded by SFK31828.1 or SFK31774.1 or SFK31765.1 or SFK31813.1 or SFK31789.1.
- Ca2+ [cytosol] + H+ [extracellular space] <=> Ca2+ [extracellular space] + H+ [cytosol]. calcium transport in/out via proton antiporter (EC 2.A.19.-.-), encoded by SFL04904.1.
- NADH [cytosol] + NADP [cytosol] + 2 H+ [extracellular space] <=> NAD [cytosol] + NADPH [cytosol] + 2 H+ [cytosol]. NAD(P) transhydrogenase (periplasm) (EC 1.6.1.1), encoded by SFK72631.1 or SFK72609.1 or SFK72625.1.
- Cys-Gly [extracellular space] + H2O [cytosol] + ATP [cytosol] => Cys-Gly [cytosol] + ADP [cytosol] + Phosphate [cytosol] + H+ [cytosol]. oligopeptide-transporting ATPase (EC 3.6.3.23, 3.A.1.5.-), encoded by SFK94498.1 or SFK84469.1 or SFK59607.1 or SFL01373.1 or SFL15449.1 or SFK80362.1 or SFK70493.1 or SFK41768.1 or SFL05095.1 or SFK67112.1 or SFK42228.1 or SFK41292.1 or SFK78191.1 or SFK22100.1 or SFK80351.1 or SFK96800.1 or SFK22093.1 or SFL01344.1 or SFK67071.1 or SFL15411.1 or SFK20752.1 or SFL01335.1 or SFK71398.1 or SFK96817.1 or SFK18470.1 or SFK96400.1 or SFK23972.1.
- NH3 [extracellular space] <=> NH3 [cytosol]. Ammonia transport via diffusion, encoded by SFK84627.1.
- Ni2+ [extracellular space] + H2O [cytosol] + ATP [cytosol] => Ni2+ [cytosol] + ADP [cytosol] + Phosphate [cytosol] + H+ [cytosol]. nickel transport via ABC system (EC 3.6.3.24, 7.2.2.i), encoded by SFK23986.1 or SFK59650.1 or SFL08236.1 or SFL15423.1 or SFK66153.1 or SFK96324.1 or SFK41727.1 or SFK22586.1 or SFK86426.1 or SFK59439.1 or SFK94458.1 or SFK91545.1 or SFK71634.1 or SFK88424.1 or SFL09307.1 or SFK94637.1 or SFK54234.1 or SFK45974.1 or SFK57772.1 or SFK84507.1 or SFK19492.1 or SFK88444.1 or SFK46003.1 or SFK86403.1 or SFK91583.1 or SFK59461.1 or SFK71604.1 or SFK23961.1 or SFK66195.1 or SFK22117.1 or SFK71594.1 or SFK80314.1 or SFK54208.1 or SFK57817.1 or SFL15442.1 or SFK46014.1 or SFK91568.1 or SFK94482.1 or SFL08214.1 or SFK94613.1 or SFK59470.1 or SFK96351.1 or SFK23948.1 or SFL09335.1 or SFK96783.1 or SFL08227.1 or SFK84491.1 or SFK94623.1 or SFK57795.1 or SFK59450.1 or SFK86414.1 or SFK96337.1 or SFK67090.1 or SFL01354.1 or SFK59663.1 or SFK71621.1 or SFK88433.1 or SFK94473.1 or SFK22573.1 or SFL09320.1 or SFK41336.1 or SFK66169.1 or SFK54246.1 or SFL15430.1 or SFK45989.1 or SFK91560.1 or SFK70486.1.
- K+ [extracellular space] + H+ [extracellular space] <=> K+ [cytosol] + H+ [cytosol]. potassium irreversible transport via proton symporter (EC 2.A.37.-.-), encoded by SFK51775.1.
- Gly-Met [extracellular space] + H2O [cytosol] + ATP [cytosol] => Gly-Met [cytosol] + ADP [cytosol] + Phosphate [cytosol] + H+ [cytosol]. oligopeptide-transporting ATPase (EC 3.6.3.23, 3.A.1.5.-), encoded by SFK94498.1 or SFK84469.1 or SFK59607.1 or SFL01373.1 or SFL15449.1 or SFL15411.1 or SFK20752.1 or SFL01335.1 or SFK71398.1 or SFK96817.1 or SFK18470.1 or SFK96400.1 or SFK41768.1 or SFL05095.1 or SFK67112.1 or SFK42228.1 or SFK41292.1 or SFK78191.1.
- Phosphate [extracellular space] + H2O [cytosol] + ATP [cytosol] => ADP [cytosol] + 2 Phosphate [cytosol] + H+ [cytosol]. phosphate-transporting ATPase (EC 3.6.3.27, 3.A.1.7.-, 7.3.2.1), encoded by SFK37783.1 or SFK26790.1 or SFK64239.1 or SFK37799.1 or SFL01145.1 or SFK37823.1 or SFK37811.1.
- L-Methionine [extracellular space] + H2O [cytosol] + ATP [cytosol] => ADP [cytosol] + Phosphate [cytosol] + L-Methionine [cytosol] + H+ [cytosol]. nonpolar-amino-acid-transporting ATPase (EC 3.6.3.22), encoded by SFK18266.1 or SFK64652.1 or (SFK64635.1 and SFK64627.1).
- 0.5 O2 [cytosol] + 2.5 H+ [cytosol] + Ubiquinol-8 [cytosol] => H2O [cytosol] + 2.5 H+ [extracellular space] + Ubiquinone-8 [cytosol]. cytochrome oxidase bo3 (ubiquinol-8: 2.5 protons), encoded by (SFK45821.1 and SFK45807.1) or SFK93506.1 or SFK53153.1 or (SFL07132.1 and SFL07122.1).
- Zn2+ [extracellular space] + H2O [cytosol] + ATP [cytosol] => Zn2+ [cytosol] + ADP [cytosol] + Phosphate [cytosol] + H+ [cytosol]. zinc transport via ABC system (EC 3.A.1.15.-, 7.2.2.s), encoded by SFK89657.1 or SFK89648.1 or SFK27465.1.
- L-Histidine [extracellular space] + H2O [cytosol] + ATP [cytosol] => ADP [cytosol] + Phosphate [cytosol] + H+ [cytosol] + L-Histidine [cytosol]. ATP phosphohydrolase (polar-amino-acid-importing) (EC 3.6.3.21), encoded by SFK38667.1.
- ala-L-asp-L [extracellular space] + H2O [cytosol] + ATP [cytosol] => ala-L-asp-L [cytosol] + ADP [cytosol] + Phosphate [cytosol] + H+ [cytosol]. oligopeptide-transporting ATPase (EC 3.6.3.23, 3.A.1.5.-), encoded by SFK94498.1 or SFK84469.1 or SFK59607.1 or SFL01373.1 or SFL15449.1 or SFL15411.1 or SFK20752.1 or SFL01335.1 or SFK71398.1 or SFK96817.1 or SFK18470.1 or SFK96400.1 or SFK41768.1 or SFL05095.1 or SFK67112.1 or SFK42228.1 or SFK41292.1 or SFK78191.1.
- Taurine [extracellular space] + H2O [cytosol] + ATP [cytosol] => Taurine [cytosol] + ADP [cytosol] + Phosphate [cytosol] + H+ [cytosol]. ATP phosphohydrolase (taurine-importing) (EC 3.6.3.36, 3.A.1.17.-), encoded by SFK41127.1 or SFK41591.1.
- Gly-Phe [extracellular space] + H2O [cytosol] + ATP [cytosol] => ADP [cytosol] + Phosphate [cytosol] + H+ [cytosol] + Gly-Phe [cytosol]. Gly-Phe ABC transporters (EC 3.A.1.5.-), encoded by SFK94498.1 or SFK84469.1 or SFK59607.1 or SFL01373.1 or SFL15449.1 or SFL15411.1 or SFK20752.1 or SFL01335.1 or SFK71398.1 or SFK96817.1 or SFK18470.1 or SFK96400.1 or SFK41768.1 or SFL05095.1 or SFK67112.1 or SFK42228.1 or SFK41292.1 or SFK78191.1.
- Spermidine [extracellular space] + H2O [cytosol] + ATP [cytosol] => ADP [cytosol] + Phosphate [cytosol] + H+ [cytosol] + Spermidine [cytosol]. spermidine transport via ABC system (EC 3.6.3.31), encoded by SFK20194.1 or ((SFK38405.1 or SFK46332.1 or SFK66988.1 or SFK27343.1 or SFK41167.1 or SFK88453.1 or SFK24330.1) and SFK43558.1 and SFK43539.1 and (SFK25365.1 or SFK41795.1 or SFK67015.1 or SFK41175.1 or SFK24321.1) and (SFK24302.1 or SFK27360.1 or SFK41803.1) and SFK43596.1 and SFK41821.1) or SFK41776.1 or SFK25345.1 or SFK41142.1 or SFK67007.1.
- D-Methionine [extracellular space] + H2O [cytosol] + ATP [cytosol] => D-Methionine [cytosol] + ADP [cytosol] + Phosphate [cytosol] + H+ [cytosol]. D-methionine transport via ABC system (EC 7.4.2.j), encoded by SFK64635.1 and SFK64627.1.
- Formate [cytosol] + 3 H+ [cytosol] + Ubiquinone-8 [cytosol] => CO2 [cytosol] + 2 H+ [extracellular space] + Ubiquinol-8 [cytosol]. formate dehydrogenase (quinone-8: 2 protons) (EC 1.2.2.1), encoded by SFK90907.1.
- Gly-Cys [extracellular space] + H2O [cytosol] + ATP [cytosol] => ADP [cytosol] + Phosphate [cytosol] + H+ [cytosol] + Gly-Cys [cytosol]. Gly-Cys ABC transporters (EC 3.A.1.5.-), encoded by SFK94498.1 or SFK84469.1 or SFK59607.1 or SFL01373.1 or SFL15449.1 or SFK41704.1 or SFK80323.1 or SFK70468.1 or SFK22543.1 or SFK86393.1 or SFK96361.1 or SFK67160.1 or SFK54224.1 or SFK22560.1 or SFK59595.1 or SFL01365.1 or SFK84479.1 or SFK67145.1 or SFK70576.1 or SFK66178.1 or SFL15411.1 or SFK20752.1 or SFL01335.1 or SFK71398.1 or SFK96817.1 or SFK18470.1 or SFK96400.1 or SFK41768.1 or SFL05095.1 or SFK67112.1 or SFK42228.1 or SFK41292.1 or SFK78191.1.
- Putrescine [extracellular space] + H2O [cytosol] + ATP [cytosol] => ADP [cytosol] + Phosphate [cytosol] + H+ [cytosol] + Putrescine [cytosol]. putrescine transport via ABC system (EC 3.6.3.31), encoded by SFK20194.1 or ((SFK38405.1 or SFK46332.1 or SFK66988.1 or SFK27343.1 or SFK41167.1 or SFK88453.1 or SFK24330.1) and SFK43558.1 and SFK43539.1 and (SFK25365.1 or SFK41795.1 or SFK67015.1 or SFK41175.1 or SFK24321.1) and (SFK24302.1 or SFK27360.1 or SFK41803.1) and SFK43596.1 and SFK41821.1) or SFK41776.1 or SFK25345.1 or SFK41142.1 or SFK67007.1 or SFK43635.1.
- NADH [cytosol] + 4.5 H+ [cytosol] + Ubiquinone-8 [cytosol] <=> NAD [cytosol] + 3.5 H+ [extracellular space] + Ubiquinol-8 [cytosol]. NADH dehydrogenase (ubiquinone-8 & 3.5 protons) (EC 1.6.5.3), encoded by SFK67749.1 and SFK67890.1 and SFK67721.1 and SFK67815.1 and SFK67768.1 and SFK67795.1 and SFK67741.1 and SFK67850.1 and SFK67862.1 and SFK67912.1 and SFK67833.1 and SFK67778.1 and SFK67874.1 and SFK67805.1.
- Gly-Gln [extracellular space] + H2O [cytosol] + ATP [cytosol] => ADP [cytosol] + Phosphate [cytosol] + H+ [cytosol] + Gly-Gln [cytosol]. oligopeptide-transporting ATPase (EC 3.6.3.23, 3.A.1.5.-), encoded by SFK94498.1 or SFK84469.1 or SFK59607.1 or SFL01373.1 or SFL15449.1 or SFL15411.1 or SFK20752.1 or SFL01335.1 or SFK71398.1 or SFK96817.1 or SFK18470.1 or SFK96400.1 or SFK41768.1 or SFL05095.1 or SFK67112.1 or SFK42228.1 or SFK41292.1 or SFK78191.1.
- L-Arabinose [extracellular space] + H2O [cytosol] + ATP [cytosol] => L-Arabinose [cytosol] + ADP [cytosol] + Phosphate [cytosol] + H+ [cytosol]. L-arabinose transport via ABC system, encoded by SFK22195.1.
- Amylotriose [extracellular space] + H2O [cytosol] + ATP [cytosol] => Amylotriose [cytosol] + ADP [cytosol] + Phosphate [cytosol] + H+ [cytosol]. ATP phosphohydrolase (disaccharide-importing) (EC 3.6.3.18), encoded by SFK22195.1 and (SFK95815.1 or SFL02896.1).
- L-Asparagine [extracellular space] + H2O [cytosol] + ATP [cytosol] => L-Asparagine [cytosol] + ADP [cytosol] + Phosphate [cytosol] + H+ [cytosol]. L-asparagine transport via ABC system (periplasm) (EC 3.6.3.21), encoded by SFK99501.1.
- Vitamin B12r [extracellular space] + H2O [cytosol] + ATP [cytosol] => Vitamin B12r [cytosol] + ADP [cytosol] + Phosphate [cytosol] + H+ [cytosol]. ATP phosphohydrolase (vitamin B12-importing) (EC 3.6.3.33), encoded by SFK95898.1 and SFK95891.1.
- Heme [extracellular space] + H2O [cytosol] + ATP [cytosol] => ADP [cytosol] + Phosphate [cytosol] + Heme [cytosol] + H+ [cytosol]. Heme transport via ABC system, encoded by SFK52189.1 or SFK26954.1 or SFK26965.1.
- L-Aspartate [extracellular space] + H2O [cytosol] + ATP [cytosol] => ADP [cytosol] + Phosphate [cytosol] + L-Aspartate [cytosol] + H+ [cytosol]. ATP phosphohydrolase (polar-amino-acid-importing) (EC 3.6.3.21), encoded by SFK51746.1 or SFK75094.1 or SFK65493.1 or SFK65502.1 or SFL05015.1 or SFK99501.1.
- L-Malate [extracellular space] + Na+ [extracellular space] <=> Na+ [cytosol] + L-Malate [cytosol]. Na+/malate symporter, encoded by SFK77023.1.
- H+ [extracellular space] + L-Malate [extracellular space] <=> H+ [cytosol] + L-Malate [cytosol]. Maltose permease MAL31 (EC 2.A.56.-.-), encoded by SFK77023.1.
- H2O [cytosol] + ATP [cytosol] + K+ [extracellular space] => ADP [cytosol] + Phosphate [cytosol] + H+ [cytosol] + K+ [cytosol]. K(+)-importing ATPase (EC 3.6.3.10, 3.6.3.12, 7.2.2.d), encoded by SFK18419.1 or SFK18432.1 or SFK18407.1.
- H2O [cytosol] + ATP [cytosol] + Maltose [extracellular space] => ADP [cytosol] + Phosphate [cytosol] + H+ [cytosol] + Maltose [cytosol]. Maltose-ABC transport (EC 3.6.3.18, 3.6.3.19, 3.A.1.1.-), encoded by SFK22195.1 or SFK95815.1 or SFL02896.1 or SFK46287.1 or SFK78779.1 or SFK27380.1 or SFK46376.1 or SFK22169.1 or SFK22195.1 or SFK78761.1 or SFK95825.1 or SFK46365.1 or SFL02883.1.
- L-Glutamate [extracellular space] + H2O [cytosol] + ATP [cytosol] => ADP [cytosol] + Phosphate [cytosol] + L-Glutamate [cytosol] + H+ [cytosol]. ATP phosphohydrolase (polar-amino-acid-importing) (EC 3.6.3.21), encoded by SFK51746.1 or SFK75094.1 or SFK65493.1 or SFK65502.1 or SFL05015.1 or SFK99501.1.
- BET [extracellular space] + H2O [cytosol] + ATP [cytosol] => BET [cytosol] + ADP [cytosol] + Phosphate [cytosol] + H+ [cytosol]. Glycine betaine transport via ABC system (EC 3.A.1.12.-), encoded by SFK71493.1.
- Gly-Tyr [extracellular space] + H2O [cytosol] + ATP [cytosol] => ADP [cytosol] + Phosphate [cytosol] + H+ [cytosol] + Gly-Tyr [cytosol]. Gly-Try ABC transporters (EC 3.A.1.5.-), encoded by SFK94498.1 or SFK84469.1 or SFK59607.1 or SFL01373.1 or SFL15449.1 or SFL15411.1 or SFK20752.1 or SFL01335.1 or SFK71398.1 or SFK96817.1 or SFK18470.1 or SFK96400.1 or SFK41768.1 or SFL05095.1 or SFK67112.1 or SFK42228.1 or SFK41292.1 or SFK78191.1.
- Sulfate [extracellular space] + H2O [cytosol] + ATP [cytosol] => ADP [cytosol] + Phosphate [cytosol] + Sulfate [cytosol] + H+ [cytosol]. sulfate-transporting ATPase (EC 3.6.3.25), encoded by SFK94066.1 and SFK94073.1 and SFK94088.1 and SFK94054.1.
- H+ [cytosol] + Na+ [extracellular space] <=> H+ [extracellular space] + Na+ [cytosol]. Proton sodium antiport, encoded by SFK39942.1 or SFK39942.1 or SFK24941.1.
- Phosphonate [extracellular space] + H2O [cytosol] + ATP [cytosol] => Phosphonate [cytosol] + ADP [cytosol] + Phosphate [cytosol] + H+ [cytosol]. phosphonate-transporting ATPase (EC 3.6.3.28, 7.3.2.2), encoded by SFK19344.1 or SFK66421.1 or SFK54301.1 or SFK19333.1 or SFK19321.1 or SFK54311.1 or SFK54329.1 or SFK19312.1.
- Co2+ [cytosol] <=> Co2+ [extracellular space]. cobalt (Co+2) transport via diffusion (extracellular to periplasm), encoded by SFK25681.1 or SFL15384.1.
- L-Methionine S-oxide [extracellular space] + H2O [cytosol] + ATP [cytosol] => ADP [cytosol] + Phosphate [cytosol] + H+ [cytosol] + L-Methionine S-oxide [cytosol]. L-methionine S-oxide transport via ABC system, encoded by SFK64635.1 and SFK64627.1.
- 2-Oxoglutarate [extracellular space] + H+ [extracellular space] <=> 2-Oxoglutarate [cytosol] + H+ [cytosol]. Transport of a-ketoglutarate, extracellular (EC 2.A.1.6.-), encoded by SFK77023.1.
- Hg2+ [cytosol] + H2O [cytosol] + ATP [cytosol] => Hg2+ [extracellular space] + ADP [cytosol] + Phosphate [cytosol] + H+ [cytosol]. Mercury (Hg+2) ABC transporter (periplasm), encoded by SFK17130.1 or SFL14540.1 or SFK88172.1 or SFK21481.1.
- Ala-Leu [extracellular space] + H2O [cytosol] + ATP [cytosol] => ADP [cytosol] + Phosphate [cytosol] + H+ [cytosol] + Ala-Leu [cytosol]. oligopeptide-transporting ATPase (EC 3.6.3.23, 3.A.1.5.-), encoded by SFK94498.1 or SFK84469.1 or SFK59607.1 or SFL01373.1 or SFL15449.1 or SFL15411.1 or SFK20752.1 or SFL01335.1 or SFK71398.1 or SFK96817.1 or SFK18470.1 or SFK96400.1 or SFK41768.1 or SFL05095.1 or SFK67112.1 or SFK42228.1 or SFK41292.1 or SFK78191.1.
- Nitrate [extracellular space] + H2O [cytosol] + ATP [cytosol] => Nitrate [cytosol] + ADP [cytosol] + Phosphate [cytosol] + H+ [cytosol]. nitrate-transporting ATPase (EC 3.6.3.26, 7.3.2.e), encoded by SFK41127.1 or SFK41591.1.
- gly-asp-L [extracellular space] + H2O [cytosol] + ATP [cytosol] => ADP [cytosol] + Phosphate [cytosol] + H+ [cytosol] + gly-asp-L [cytosol]. oligopeptide-transporting ATPase (EC 3.6.3.23), encoded by SFK94498.1 or SFK84469.1 or SFK59607.1 or SFL01373.1 or SFL15449.1 or SFL15411.1 or SFK20752.1 or SFL01335.1 or SFK71398.1 or SFK96817.1 or SFK18470.1 or SFK96400.1 or SFK41768.1 or SFL05095.1 or SFK67112.1 or SFK42228.1 or SFK41292.1 or SFK78191.1.
- Phosphate [extracellular space] + 3 Na+ [extracellular space] <=> Phosphate [cytosol] + 3 Na+ [cytosol]. phosphate transport in/out via three Na+ symporter (EC 2.A.58.-.-), encoded by SFL06286.1.
- 0.5 O2 [cytosol] + 2 H+ [cytosol] + Menaquinol 8 [cytosol] => H2O [cytosol] + 2 H+ [extracellular space] + Menaquinone 8 [cytosol]. cytochrome oxidase bd (menaquinol-8: 2 protons) (periplasm), encoded by SFL07132.1 or SFK45821.1 or SFK93506.1 or SFK53153.1 or SFK45807.1 or SFL07122.1.
- gly-pro-L [extracellular space] + H2O [cytosol] + ATP [cytosol] => ADP [cytosol] + Phosphate [cytosol] + H+ [cytosol] + gly-pro-L [cytosol]. Dipeptide transport via ABC system (gly-pro-L) (EC 3.A.1.5.-), encoded by SFK94498.1 or SFK84469.1 or SFK59607.1 or SFL01373.1 or SFL15449.1 or SFL15411.1 or SFK20752.1 or SFL01335.1 or SFK71398.1 or SFK96817.1 or SFK18470.1 or SFK96400.1 or SFK41768.1 or SFL05095.1 or SFK67112.1 or SFK42228.1 or SFK41292.1 or SFK78191.1.
- 0.5 O2 [cytosol] + 6 H+ [cytosol] + 2 Cytochrome c2+ [cytosol] => H2O [cytosol] + 4 H+ [extracellular space] + 2 Cytochrome c3+ [cytosol]. cytochrome-c oxidase (H+/e- = 2) (EC 1.9.3.1), encoded by SFK97164.1 and SFK97177.1 and SFK97119.1.
- H2S2O3 [extracellular space] + H2O [cytosol] + ATP [cytosol] => ADP [cytosol] + Phosphate [cytosol] + H+ [cytosol] + H2S2O3 [cytosol]. thiosulfate transport via ABC system (EC 3.6.3.25, 7.3.2.d), encoded by SFK94088.1 or SFK94054.1.
- Maltohexaose [extracellular space] + H2O [cytosol] + ATP [cytosol] => ADP [cytosol] + Phosphate [cytosol] + H+ [cytosol] + Maltohexaose [cytosol]. maltohexaose transport via ABC system (periplasm), encoded by SFK95815.1 or SFL02896.1 or SFK22195.1.
- Gly-Leu [extracellular space] + H2O [cytosol] + ATP [cytosol] => ADP [cytosol] + Phosphate [cytosol] + H+ [cytosol] + Gly-Leu [cytosol]. Gly-Leu ABC transporters (EC 3.A.1.5.-), encoded by SFK94498.1 or SFK84469.1 or SFK59607.1 or SFL01373.1 or SFL15449.1 or SFL15411.1 or SFK20752.1 or SFL01335.1 or SFK71398.1 or SFK96817.1 or SFK18470.1 or SFK96400.1 or SFK41768.1 or SFL05095.1 or SFK67112.1 or SFK42228.1 or SFK41292.1 or SFK78191.1.
- L-Isoleucine [extracellular space] + H2O [cytosol] + ATP [cytosol] => ADP [cytosol] + Phosphate [cytosol] + H+ [cytosol] + L-Isoleucine [cytosol]. nonpolar-amino-acid-transporting ATPase (EC 3.6.3.22), encoded by SFK26569.1 or SFL01913.1 or SFK30154.1 or SFK78069.1 or SFK62368.1 or SFK78012.1 or SFK62422.1 or SFL12964.1 or SFL01630.1 or SFK77922.1 or SFL01636.1 or SFK78028.1 or SFL01613.1 or SFK62408.1 or SFL01608.1 or SFL01651.1 or SFK62381.1.
- BIOT [extracellular space] + H2O [cytosol] + ATP [cytosol] => ADP [cytosol] + Phosphate [cytosol] + H+ [cytosol] + BIOT [cytosol]. Biotin ABC transporter, encoded by SFK88316.1.
- Mn2+ [extracellular space] + H2O [cytosol] + ATP [cytosol] => Mn2+ [cytosol] + ADP [cytosol] + Phosphate [cytosol] + H+ [cytosol]. ABC-type manganese permease complex (EC 3.6.3.35, 3.A.1.15.-, 7.2.2.c), encoded by SFK97209.1 and SFK97237.1 and SFK97202.1.
- Vitamin B12 [extracellular space] + H2O [cytosol] + ATP [cytosol] => Vitamin B12 [cytosol] + ADP [cytosol] + Phosphate [cytosol] + H+ [cytosol]. Vitamin ABC transport, encoded by SFK95898.1 and SFK95891.1.
- gly-glu-L [extracellular space] + H2O [cytosol] + ATP [cytosol] => ADP [cytosol] + Phosphate [cytosol] + H+ [cytosol] + gly-glu-L [cytosol]. Dipeptide transport via ABC system (gly-glu), encoded by SFK94498.1 or SFK84469.1 or SFK59607.1 or SFL01373.1 or SFL15449.1 or SFL15411.1 or SFK20752.1 or SFL01335.1 or SFK71398.1 or SFK96817.1 or SFK18470.1 or SFK96400.1 or SFK41768.1 or SFL05095.1 or SFK67112.1 or SFK42228.1 or SFK41292.1 or SFK78191.1.
- Ala-Gln [extracellular space] + H2O [cytosol] + ATP [cytosol] => ADP [cytosol] + Phosphate [cytosol] + H+ [cytosol] + Ala-Gln [cytosol]. oligopeptide-transporting ATPase (EC 3.6.3.23, 3.A.1.5.-), encoded by SFK94498.1 or SFK84469.1 or SFK59607.1 or SFL01373.1 or SFL15449.1 or SFL15411.1 or SFK20752.1 or SFL01335.1 or SFK71398.1 or SFK96817.1 or SFK18470.1 or SFK96400.1 or SFK41768.1 or SFL05095.1 or SFK67112.1 or SFK42228.1 or SFK41292.1 or SFK78191.1.
- met-L-ala-L [extracellular space] + H2O [cytosol] + ATP [cytosol] => ADP [cytosol] + Phosphate [cytosol] + H+ [cytosol] + met-L-ala-L [cytosol]. Dipeptide transport via ABC system (met-ala) (EC 3.A.1.5.-), encoded by SFK94498.1 or SFK84469.1 or SFK59607.1 or SFL01373.1 or SFL15449.1 or SFL15411.1 or SFK20752.1 or SFL01335.1 or SFK71398.1 or SFK96817.1 or SFK18470.1 or SFK96400.1 or SFK41768.1 or SFL05095.1 or SFK67112.1 or SFK42228.1 or SFK41292.1 or SFK78191.1.
- L-Valine [extracellular space] + H2O [cytosol] + ATP [cytosol] => ADP [cytosol] + Phosphate [cytosol] + H+ [cytosol] + L-Valine [cytosol]. nonpolar-amino-acid-transporting ATPase (EC 3.6.3.22), encoded by SFK26569.1 or SFL01913.1 or SFK30154.1 or SFK78069.1 or SFK62368.1 or SFK78012.1 or SFK62422.1 or SFL12964.1 or SFL01630.1 or SFK77922.1 or SFL01636.1 or SFK78028.1 or SFL01613.1 or SFK62408.1 or SFL01608.1 or SFL01651.1 or SFK62381.1.
- gly-asn-L [extracellular space] + H2O [cytosol] + ATP [cytosol] => gly-asn-L [cytosol] + ADP [cytosol] + Phosphate [cytosol] + H+ [cytosol]. Dipeptide transport via ABC system (gly-asn) (EC 3.A.1.5.-), encoded by SFK94498.1 or SFK84469.1 or SFK59607.1 or SFL01373.1 or SFL15449.1 or SFL15411.1 or SFK20752.1 or SFL01335.1 or SFK71398.1 or SFK96817.1 or SFK18470.1 or SFK96400.1 or SFK41768.1 or SFL05095.1 or SFK67112.1 or SFK42228.1 or SFK41292.1 or SFK78191.1.
- K+ [extracellular space] <=> K+ [cytosol]. Potassium uptake (EC 1.A.1.-.-), encoded by SFK96189.1.
- Ala-His [extracellular space] + H2O [cytosol] + ATP [cytosol] => ADP [cytosol] + Phosphate [cytosol] + H+ [cytosol] + Ala-His [cytosol]. oligopeptide-transporting ATPase (EC 3.6.3.23, 3.A.1.5.-), encoded by SFK94498.1 or SFK84469.1 or SFK59607.1 or SFL01373.1 or SFL15449.1 or SFL15411.1 or SFK20752.1 or SFL01335.1 or SFK71398.1 or SFK96817.1 or SFK18470.1 or SFK96400.1 or SFK41768.1 or SFL05095.1 or SFK67112.1 or SFK42228.1 or SFK41292.1 or SFK78191.1.
- H2O [cytosol] + ATP [cytosol] + D-Glucose [extracellular space] => ADP [cytosol] + Phosphate [cytosol] + D-Glucose [cytosol] + H+ [cytosol]. D-Glucose-ABC transport (EC 7.5.2.-), encoded by SFK22195.1.
- L-Cystine [extracellular space] + H2O [cytosol] + ATP [cytosol] <=> L-Cystine [cytosol] + ADP [cytosol] + Phosphate [cytosol] + H+ [cytosol]. L-cystine transport via ABC system (EC 3.A.1.3.-), encoded by SFK51985.1.
- Ciliatine [extracellular space] + H2O [cytosol] + ATP [cytosol] => ADP [cytosol] + Phosphate [cytosol] + H+ [cytosol] + Ciliatine [cytosol]. 2-Aminoethylphosphonate transport via ABC system, encoded by SFL11356.1 or SFL11331.1 or SFL11343.1.
- Calomide [extracellular space] + H2O [cytosol] + ATP [cytosol] => ADP [cytosol] + Phosphate [cytosol] + H+ [cytosol] + Calomide [cytosol]. Adenosylcobalamin transport via ABC system (periplasm) (EC 3.6.3.33), encoded by SFK95891.1 or SFK95898.1.
- Ala-Ala [extracellular space] + H2O [cytosol] + ATP [cytosol] => ADP [cytosol] + Phosphate [cytosol] + H+ [cytosol] + Ala-Ala [cytosol]. D-alanyl-D-alanine (DalaDala) transport via ABC system (periplasm) (EC 3.6.3.23), encoded by SFK80362.1 or SFK70493.1 or SFK22100.1 or SFK80351.1 or SFK96800.1 or SFK22093.1 or SFL01344.1 or SFK67071.1 or SFL15411.1 or SFK20752.1 or SFL01335.1 or SFK71398.1 or SFK96817.1 or SFK18470.1 or SFK96400.1 or SFK23972.1.
- H2O [cytosol] => H2O [extracellular space]. H2Ot5, no gene assigned.
- fe3 [extracellular space] + H2O [cytosol] + ATP [cytosol] => ADP [cytosol] + Phosphate [cytosol] + H+ [cytosol] + fe3 [cytosol]. ATP phosphohydrolase (ferric-ion-transporting) (EC 3.6.3.30, 7.2.2.e), no gene assigned.
- O2 [extracellular space] <=> O2 [cytosol]. O2 transport via diffusion, no gene assigned.
- CO2 [extracellular space] <=> CO2 [cytosol]. CO2 transporter via diffusion, no gene assigned.
- H+ [extracellular space] + Thiamine phosphate [extracellular space] => H+ [cytosol] + Thiamine phosphate [cytosol]. Trimetaphosphate transport in via proton symport, no gene assigned.
- 7-8-Diaminononanoate [cytosol] + H+ [cytosol] => H+ [extracellular space] + 7-8-Diaminononanoate [extracellular space]. Transport of 7,8-diaminononanoate, extracellular, no gene assigned.
- 1,2-Diacyl-sn-glycerol dioctadecanoyl [extracellular space] => 1,2-Diacyl-sn-glycerol dioctadecanoyl [cytosol]. 1,2 diacylglycerol transport via flipping (periplasm to cytoplasm, n-C18:0), no gene assigned.
- H+ [cytosol] + 2 Cl- [extracellular space] => H+ [extracellular space] + 2 Cl- [cytosol]. Chloride/proton antiport, no gene assigned.
- H+ [cytosol] + fe3 [extracellular space] => H+ [extracellular space] + fe3 [cytosol]. TRANS-RXNBWI-115525, no gene assigned.
- H+ [extracellular space] + Fe2+ [extracellular space] => H+ [cytosol] + Fe2+ [cytosol]. Transport of Fe2+, no gene assigned.
- Ornithine [extracellular space] + H2O [cytosol] + ATP [cytosol] => Ornithine [cytosol] + ADP [cytosol] + Phosphate [cytosol] + H+ [cytosol]. ornithine transport via ABC system (EC 3.6.3.21), encoded by SFK38667.1 or SFK31630.1.
- L-Arginine [extracellular space] + Ornithine [cytosol] <=> L-Arginine [cytosol] + Ornithine [extracellular space]. arginine/ornithine antiporter (periplasm), encoded by SFK97257.1.
- Cu2+ [extracellular space] + H2O [cytosol] + ATP [cytosol] => Cu2+ [cytosol] + ADP [cytosol] + Phosphate [cytosol] + H+ [cytosol]. Copper transport via ABC system, encoded by SFL14540.1 or SFK17130.1 or SFK21481.1 or SFK30439.1 or SFK88172.1.
- H2O [cytosol] + ATP [cytosol] + Cu2+ [cytosol] => ADP [cytosol] + Phosphate [cytosol] + Cu2+ [extracellular space] + H+ [cytosol]. Copper-transporting ATPase (EC 3.6.3.-, 3.6.3.4, 3.A.3.-.-), encoded by SFL14540.1 or SFK17130.1 or SFK21481.1 or SFK30439.1 or SFK88172.1.
- L-Leucine [extracellular space] + H2O [cytosol] + ATP [cytosol] => L-Leucine [cytosol] + ADP [cytosol] + Phosphate [cytosol] + H+ [cytosol]. nonpolar-amino-acid-transporting ATPase (EC 3.6.3.22), encoded by SFK26569.1 or SFL01913.1 or SFK30154.1 or SFK78069.1 or SFK62368.1 or SFK78012.1 or SFK62422.1 or SFK77922.1 or SFL03650.1 or SFK79365.1 or SFK66612.1 or SFK66598.1 or SFL03590.1 or SFK26579.1 or SFK79353.1 or SFK78028.1 or SFL01613.1 or SFK62408.1 or SFL01608.1 or SFL12964.1 or SFL01630.1 or SFL01636.1 or SFL01651.1 or SFK62381.1.
- H+ [extracellular space] + L-Leucine [cytosol] => H+ [cytosol] + L-Leucine [extracellular space]. L-leucine transport in via proton antiport (vacuolar), no gene assigned.
- L-Lysine [extracellular space] + H2O [cytosol] + ATP [cytosol] => ADP [cytosol] + Phosphate [cytosol] + L-Lysine [cytosol] + H+ [cytosol]. ATP phosphohydrolase (polar-amino-acid-importing) (EC 3.6.3.21), encoded by SFK38667.1 or SFK31630.1.
- L-Lysine [cytosol] + H+ [extracellular space] <=> L-Lysine [extracellular space] + H+ [cytosol]. L-lysine transport out via proton antiport reversible, encoded by SFK39168.1 or SFK82577.1.
- Mg [cytosol] <=> Mg [extracellular space]. magnesium transport in/out via permease (no H+) (EC 1.A.35.-.-), encoded by SFK25681.1 or SFL15384.1.
- H2O [cytosol] + ATP [cytosol] + Mg [extracellular space] => ADP [cytosol] + Phosphate [cytosol] + H+ [cytosol] + Mg [cytosol]. Mg2+-importing ATPase (EC 3.6.3.2, 7.2.2.m), no gene assigned.
- 2 H+ [cytosol] + Mg [extracellular space] => 2 H+ [extracellular space] + Mg [cytosol]. magnesium (Mg+2) transport in/out via proton antiport (periplasm), no gene assigned.
- L-Glutamine [extracellular space] + H2O [cytosol] + ATP [cytosol] => ADP [cytosol] + Phosphate [cytosol] + L-Glutamine [cytosol] + H+ [cytosol]. ATP phosphohydrolase (polar-amino-acid-importing) (EC 3.6.3.21, 7.4.2.1), encoded by SFK99501.1.
- L-Glutamine [cytosol] + H+ [extracellular space] => L-Glutamine [extracellular space] + H+ [cytosol]. L-glutamine transport in via proton antiport (vacuolar), no gene assigned.
- cytochrome-aa-red [cytosol] + 0.5 O2 [cytosol] + 4 H+ [cytosol] => cytochrome-aa-ox [cytosol] + H2O [cytosol] + 2 H+ [extracellular space]. cytochrome-aa oxidase (2 protons translocated), no gene assigned.
- Menaquinol 8 [cytosol] + cytochrome-aa-ox [cytosol] => 2 H+ [extracellular space] + Menaquinone 8 [cytosol] + cytochrome-aa-red [cytosol]. cytochrome-aa reductase (menaquinol: 2 protons), no gene assigned.

Genes: SFL09065.1, SFK70746.1, SFK70649.1, SFK29971.1, SFK54077.1, SFK50367.1, SFK76911.1, SFK72394.1, SFK83944.1, SFK39065.1, SFK38667.1, SFK31630.1, SFK45807.1, SFK64635.1, SFK64627.1, SFK17130.1, SFL14540.1, SFK88172.1, SFK21481.1, SFK40678.1, SFK40652.1, SFK40667.1, SFK94498.1, SFK84469.1, SFK59607.1, SFL01373.1, SFL15449.1, SFL15411.1, SFK20752.1, SFL01335.1, SFK71398.1, SFK96817.1, SFK18470.1, SFK96400.1, SFK41768.1, SFL05095.1, SFK67112.1, SFK42228.1, SFK41292.1, SFK78191.1, SFK53520.1, SFK92997.1, SFK24187.1, SFK95898.1, SFK95891.1, SFK92976.1, SFK72125.1, SFK72113.1, SFK46352.1, SFK72101.1, SFK72138.1, SFK31828.1, SFK31774.1, SFK31765.1, SFK31813.1, SFK31789.1, SFL04904.1, SFK30439.1, SFK72631.1, SFK72609.1, SFK72625.1, SFK26569.1, SFL01913.1, SFK30154.1, SFK78069.1, SFK62368.1, SFK78012.1, SFK62422.1, SFK77922.1, SFL03650.1, SFK79365.1, SFK66612.1, SFK66598.1, SFL03590.1, SFK26579.1, SFK79353.1, SFK78028.1, SFL01613.1, SFK62408.1, SFL01608.1, SFL12964.1, SFL01630.1, SFL01636.1, SFL01651.1, SFK62381.1, SFK80362.1, SFK70493.1, SFK22100.1, SFK80351.1, SFK96800.1, SFK22093.1, SFL01344.1, SFK67071.1, SFK23972.1, SFK84627.1, SFK97257.1, SFK23986.1, SFK59650.1, SFL08236.1, SFL15423.1, SFK66153.1, SFK96324.1, SFK41727.1, SFK22586.1, SFK86426.1, SFK59439.1, SFK94458.1, SFK91545.1, SFK71634.1, SFK88424.1, SFL09307.1, SFK94637.1, SFK54234.1, SFK45974.1, SFK57772.1, SFK84507.1, SFK19492.1, SFK88444.1, SFK46003.1, SFK86403.1, SFK91583.1, SFK59461.1, SFK71604.1, SFK23961.1, SFK66195.1, SFK22117.1, SFK71594.1, SFK80314.1, SFK54208.1, SFK57817.1, SFL15442.1, SFK46014.1, SFK91568.1, SFK94482.1, SFL08214.1, SFK94613.1, SFK59470.1, SFK96351.1, SFK23948.1, SFL09335.1, SFK96783.1, SFL08227.1, SFK84491.1, SFK94623.1, SFK57795.1, SFK59450.1, SFK86414.1, SFK96337.1, SFK67090.1, SFL01354.1, SFK59663.1, SFK71621.1, SFK88433.1, SFK94473.1, SFK22573.1, SFL09320.1, SFK41336.1, SFK66169.1, SFK54246.1, SFL15430.1, SFK45989.1, SFK91560.1, SFK70486.1, SFK51775.1, SFK37783.1, SFK26790.1, SFK64239.1, SFK37799.1, SFL01145.1, SFK37823.1, SFK37811.1, SFK18266.1, SFK64652.1, SFK45821.1, SFK93506.1, SFK53153.1, SFL07132.1, SFL07122.1, SFK89657.1, SFK89648.1, SFK27465.1, SFK41127.1, SFK41591.1, SFK20194.1, SFK38405.1, SFK46332.1, SFK66988.1, SFK27343.1, SFK41167.1, SFK88453.1, SFK24330.1, SFK43558.1, SFK43539.1, SFK25365.1, SFK41795.1, SFK67015.1, SFK41175.1, SFK24321.1, SFK24302.1, SFK27360.1, SFK41803.1, SFK43596.1, SFK41821.1, SFK41776.1, SFK25345.1, SFK41142.1, SFK67007.1, SFK90907.1, SFK41704.1, SFK80323.1, SFK70468.1, SFK22543.1, SFK86393.1, SFK96361.1, SFK67160.1, SFK54224.1, SFK22560.1, SFK59595.1, SFL01365.1, SFK84479.1, SFK67145.1, SFK70576.1, SFK66178.1, SFK43635.1, SFK67749.1, SFK67890.1, SFK67721.1, SFK67815.1, SFK67768.1, SFK67795.1, SFK67741.1, SFK67850.1, SFK67862.1, SFK67912.1, SFK67833.1, SFK67778.1, SFK67874.1, SFK67805.1, SFK22195.1, SFK95815.1, SFL02896.1, SFK99501.1, SFK52189.1, SFK26954.1, SFK26965.1, SFK51746.1, SFK75094.1, SFK65493.1, SFK65502.1, SFL05015.1, SFK77023.1, SFK18419.1, SFK18432.1, SFK18407.1, SFK46287.1, SFK78779.1, SFK27380.1, SFK46376.1, SFK22169.1, SFK78761.1, SFK95825.1, SFK46365.1, SFL02883.1, SFK71493.1, SFK94066.1, SFK94073.1, SFK94088.1, SFK94054.1, SFK39942.1, SFK24941.1, SFK19344.1, SFK66421.1, SFK54301.1, SFK19333.1, SFK19321.1, SFK54311.1, SFK54329.1, SFK19312.1, SFK25681.1, SFL15384.1, SFL06286.1, SFK97164.1, SFK97177.1, SFK97119.1, SFK88316.1, SFK97209.1, SFK97237.1, SFK97202.1, SFK96189.1, SFK39168.1, SFK82577.1, SFK51985.1, SFL11356.1, SFL11331.1, SFL11343.1